Pantothenate and CoA biosynthesis in an organism or community that the file does not name
Subsystem of FNEB6-bin-2_model_KBase_model (celawson87/reverseEcology), a genome-scale metabolic model of an organism or community that the file does not name. It holds 11 reactions and 12 genes.
The model file names no subsystems; reactions are grouped by the subsystem or pathway that their identifiers have in BiGG, VMH, KEGG or MetaCyc, so a group may be only a fragment of its pathway.

reaction | equation | compartment | EC | gene rule | PMID
rxn06023_c0: CoA:apo-[acyl-carrier-protein] pantetheinephosphotransferase | CoA + apo-ACP <=> Adenosine 3-5-bisphosphate + ACP | cytosol_0 | 2.7.8.-, 2.7.8.7 | ((FNEB6-bin-2.genome.CDS.2645)) or ((FNEB6-bin-2.genome.CDS.3085)) | -
rxn12510_c0: ATP:pantothenate 4'-phosphotransferase | ATP + PAN <=> ADP + H+ + 4-phosphopantothenate | cytosol_0 | 2.7.1.33 | FNEB6-bin-2.genome.CDS.2089 | -
rxn09177_c0: 4 Phosphopantothenate L cysteine ligase | CTP + L-Cysteine + 4-phosphopantothenate => PPi + CMP + 2 H+ + (R)-4'-Phosphopantothenoyl-L-cysteine | cytosol_0 | 6.3.2.5 | FNEB6-bin-2.genome.CDS.3291 | -
rxn02341_c0: N-[(R)-4'-Phosphopantothenoyl]-L-cysteine carboxy-lyase | H+ + (R)-4'-Phosphopantothenoyl-L-cysteine => CO2 + Phosphopantetheine | cytosol_0 | 4.1.1.36 | (FNEB6-bin-2.genome.CDS.3291) and (FNEB6-bin-2.genome.CDS.3291) | -
rxn02175_c0: ATP:pantetheine-4'-phosphate adenylyltransferase | ATP + Phosphopantetheine <=> PPi + Dephospho-CoA | cytosol_0 | 2.7.7.3 | FNEB6-bin-2.genome.CDS.3476 | -
rxn00100_c0: ATP:dephospho-CoA 3'-phosphotransferase | ATP + Dephospho-CoA => ADP + CoA + H+ | cytosol_0 | 2.7.1.24 | FNEB6-bin-2.genome.CDS.3189 | -
rxn12512_c0: 4 Phosphopantothenate L cysteine ligase | ATP + L-Cysteine + 4-phosphopantothenate => PPi + AMP + 2 H+ + (R)-4'-Phosphopantothenoyl-L-cysteine | cytosol_0 | 6.3.2.5, 6.3.2.51 | FNEB6-bin-2.genome.CDS.3291 | -
rxn01790_c0: Pantoate NADP 2 oxidoreductase | NADP + Pantoate <=> NADPH + H+ + 2-Dehydropantoate | cytosol_0 | 1.1.1.169 | ((FNEB6-bin-2.genome.CDS.2954)) or ((FNEB6-bin-2.genome.CDS.2032)) or ((FNEB6-bin-2.genome.CDS.2032)) | -
rxn00912_c0: 5 10 Methylenetetrahydrofolate 3 methyl 2 oxobutanoate hydroxymethyltransferase | H2O + 3-Methyl-2-oxobutanoate + 5-10-Methylenetetrahydrofolate <=> Tetrahydrofolate + 2-Dehydropantoate | cytosol_0 | 2.1.2.11 | ((FNEB6-bin-2.genome.CDS.3600)) or ((FNEB6-bin-2.genome.CDS.2672)) | -
rxn02186_c0: 2,3-Dihydroxy-3-methylbutanoate:NADP+ oxidoreductase (isomerizing) | NADPH + H+ + ALCTT <=> NADP + 2,3-Dihydroxy-isovalerate | cytosol_0 | 1.1.1.86 | ((FNEB6-bin-2.genome.CDS.2954)) or ((FNEB6-bin-2.genome.CDS.2954)) | -
rxn00898_c0: 2,3-Dihydroxy-3-methylbutanoate hydro-lyase | 2,3-Dihydroxy-isovalerate => H2O + 3-Methyl-2-oxobutanoate | cytosol_0 | 4.2.1.9 | FNEB6-bin-2.genome.CDS.2951 or FNEB6-bin-2.genome.CDS.2836 | -

Genes: FNEB6-bin-2.genome.CDS.3291, FNEB6-bin-2.genome.CDS.2951, FNEB6-bin-2.genome.CDS.2836, FNEB6-bin-2.genome.CDS.3189, FNEB6-bin-2.genome.CDS.3476, FNEB6-bin-2.genome.CDS.2645, FNEB6-bin-2.genome.CDS.3085, FNEB6-bin-2.genome.CDS.2089, FNEB6-bin-2.genome.CDS.2954, FNEB6-bin-2.genome.CDS.2032, FNEB6-bin-2.genome.CDS.3600, FNEB6-bin-2.genome.CDS.2672